# Cardiolipin Biosynthesis CL(i-15:0/i-15:0/a-17:0/19:0) (SMP0512854, PW539578)

Organism: Mus musculus
Category: Metabolite Pathway / Metabolic
Propagated by homology from PW451332

## Reactions among these elements
1. Dihydroxyacetone phosphate + NADH => Glycerol 3-phosphate + NAD; enzyme: Glycerol-3-phosphate dehydrogenase [NAD(+)], cytoplasmic (Gpd1)
2. Isopentadecanoyl-CoA + Glycerol 3-phosphate => Coenzyme A + LysoPA(i-15:0/0:0); enzyme: Glycerol-3-phosphate acyltransferase

## Proteins
Glycerol-3-phosphate dehydrogenase [NAD(+)], cytoplasmic (Gpd1, P13707); Glycerol-3-phosphate dehydrogenase [NAD(+)], cytoplasmic (Gpd1, Q5DTS5); 1-Acyl-sn-glycerol-3-phosphate acyltransferase epsilon (Agpat5, Q9D1E8); 1-acyl-sn-glycerol-3-phosphate acyltransferase epsilon (Agpat5, Q8CGN6); Phosphatidate cytidylyltransferase 2 (Cds2, Q99L43); Phosphatidate cytidylyltransferase 2 (Cds2, Q6NSU1); CDP-diacylglycerol--glycerol-3-phosphate 3-phosphatidyltransferase, mitochondrial (Pgs1, Q8BHF7); CDP-diacylglycerol--glycerol-3-phosphate 3-phosphatidyltransferase, mitochondrial (Pgs1, Q8R4R7); Phosphatidylglycerophosphatase and protein-tyrosine phosphatase 1 (Ptpmt1, Q66GT5); Phosphatidylglycerophosphatase and protein-tyrosine phosphatase 1 (Ptpmt1, Q9D622); Glycerol-3-phosphate acyltransferase; Cardiolipin synthase

## Genes in the diagram
Gpam, Crls1

## Metabolites
CDP-DG(i-15:0/i-15:0); Coenzyme A; Cytidine monophosphate; Cytidine triphosphate; Dihydroxyacetone phosphate; Glycerol 3-phosphate; Hydrogen Ion; Isopentadecanoyl-CoA; LysoPA(i-15:0/0:0); NAD; NADH; PA(i-15:0/i-15:0); PG(16:0/16:0); Phosphate; Pyrophosphate; Water

## Summary
Cardiolipin (CL) is an important component of the inner mitochondrial membrane where it constitutes about 20% of the total lipid composition. It is essential for the optimal function of numerous enzymes that are involved in mitochondrial energy metabolism (Wikipedia). Cardiolipin biosynthesis occurs mainly in the mitochondria, but there also exists an alternative synthesis route for CDP-diacylglycerol that takes place in the endoplasmic reticulum. This second route may supplement this pathway. All membrane-localized enzymes are coloured dark green in the image. First, dihydroxyacetone phosphate (or glycerone phosphate) from glycolysis is used by the cytosolic enzyme glycerol-3-phosphate dehydrogenase [NAD(+)] to synthesize sn-glycerol 3-phosphate. Second, the mitochondrial outer membrane enzyme glycerol-3-phosphate acyltransferase esterifies an acyl-group to the sn-1 position of sn-glycerol 3-phosphate to form 1-acyl-sn-glycerol 3-phosphate (lysophosphatidic acid or LPA). Third, the enzyme 1-acyl-sn-glycerol-3-phosphate acyltransferase converts LPA into phosphatidic acid (PA or 1,2-diacyl-sn-glycerol 3-phosphate) by esterifying an acyl-group to the sn-2 position of the glycerol backbone. PA is then transferred to the inner mitochondrial membrane to continue cardiolipin synthesis. Fourth, magnesium-dependent phosphatidate cytidylyltransferase catalyzes the conversion of PA into CDP-diacylglycerol. Fifth, CDP-diacylglycerol--glycerol-3-phosphate 3-phosphatidyltransferase synthesizes phosphatidylglycerophosphate (PGP). Sixth, phosphatidylglycerophosphatase and protein-tyrosine phosphatase dephosphorylates PGP to form phosphatidylglycerol (PG). Last, cardiolipin synthase catalyzes the synthesis of cardiolipin by transferring a phosphatidyl group from a second CDP-diacylglycerol to PG. It requires a divalent metal cation cofactor.

## References
PMID 3027100, PMID 3755721, PMID 3015943, PMID 1721057, PMID 16682971, PMID 16141072